Sphingolipid metabolism in Klebsiella pneumoniae subsp pneumoniae KPNIH18
Subsystem of AGORA2 Klebsiella pneumoniae subsp pneumoniae KPNIH18, a genome-scale metabolic model of Klebsiella pneumoniae subsp pneumoniae KPNIH18, version 2.01. It holds 12 reactions and 14 genes.
Reactions are grouped by the subsystem they have in other AGORA2 strains.

- N-Acetyl-D-galactosaminyl-1,4-beta-N-acetylneuraminyl-2,3-alpha-D- galactosyl-1,4-beta-D-glucosylceramide + H2O <-> N-acetylneuraminate + GA2 in the cytoplasm. N-Acetyl-D-galactosaminyl-(N-acetylneuraminyl)-D-galactosyl-D-glucosylceramide Hydrolase, encoded by KPNIH18_RS23620 or WP_004151964.1 or KPNIH18_RS13530 or WP_002912825.1 or KPNIH18_RS17685.
- beta-D-Galactosyl-1,4-beta-D-glucosylceramide + N-acetylneuraminate <-> alpha-N-acetylneuraminosyl-(2->3)-beta-D-galactosyl-(1->4)-beta-D-glucosylceramide(1-) + H2O in the cytoplasm. (N-Acetylneuraminyl)-D-galactosyl-D-glucosylceramide hydrolase, encoded by KPNIH18_RS23620 or KPNIH18_RS17685 or WP_004151964.1 or KPNIH18_RS13530 or WP_002912825.1.
- beta-D-Galactosyl-1,4-beta-D-glucosylceramide + H2O <-> D-Galactose + D-glucosyl-N-acylsphingosine in the cytoplasm. beta-D-Galactosyl-1,4-beta-D-glucosylceramide galactohydrolase, encoded by WP_002892001.1 or KPNIH18_RS15590 or KPNIH18_RS22475 or KPNIH18_RS04120.
- beta-D-Galactosyl-1,4-beta-D-glucosylceramide + H2O <-> beta D-Galactose + D-glucosyl-N-acylsphingosine in the cytoplasm. beta-D-Galactosyl-1,4-beta-D-glucosylceramide galactohydrolase, encoded by KPNIH18_RS15590 or WP_002892001.1 or KPNIH18_RS04120 or KPNIH18_RS22475.
- ceramide 1-phosphate(2-) + H2O -> N-acylsphingosine + phosphate in the cytoplasm. Phosphatidate Phosphatase (EC 3.1.3.4), encoded by WP_002911505.1.
- N-acylsphingosine + Phosphatidylcholine -> diglyceride + sphingomyelin betaine in the cytoplasm. Sphingomyelin Synthase (Homo Sapiens), encoded by WP_002921035.1.
- H2O + sphingomyelin betaine -> choline phosphate(1-) + N-acylsphingosine + H+ in the cytoplasm. Sphingomyelin Phosphodiesterase (EC 3.1.4.12), encoded by WP_002886704.1 or KPNIH18_RS13170.
- Phosphodimethylethanolamine + S-Adenosyl-L-methionine <-> S-Adenosyl-L-homocysteine + choline phosphate(1-) in the cytoplasm. S-Adenosyl-L-Methionine:Phosphodimethylethanolamine N-Methyltransferase (EC 2.1.1.103), encoded by WP_004150429.1.
- N-methylethanolaminium phosphate(1-) + S-Adenosyl-L-methionine <-> Phosphodimethylethanolamine + S-Adenosyl-L-homocysteine + 2 H+ in the cytoplasm. S-Adenosyl-L-Methionine:Methylethanolamine Phosphate N-Methyltransferase (EC 2.1.1.103), encoded by WP_004150429.1.
- H2O + sphingosine 1-phosphate(1-) -> phosphate + sphingosine(1+) in the cytoplasm. Phosphatidate Phosphatase (EC 3.1.3.4), encoded by WP_002911505.1.
- N-acetylneuraminosyl-D-galactosyl-N-acetyl-D-galactosaminyl-(N-acetylneuraminosyl)-D-galactosyl-D-glucosylceramide dianion + H2O -> N-acetylneuraminate + ganglioside GM1 in the cytoplasm. Sialidase, Cytosol (Neu2), encoded by KPNIH18_RS17685 or WP_002912825.1 or WP_004151964.1 or KPNIH18_RS13530 or KPNIH18_RS23620.
- H2O + (2S,3R)-2-azaniumyl-3-hydroxyoctadecyl phosphate -> phosphate + sphinganine(1+) in the cytoplasm. 3-Sn-Phosphatidate Phosphohydrolase Sphingolipid Metabolism (EC 3.1.3.4), encoded by WP_002911505.1.

Genes: KPNIH18_RS23620, WP_004151964.1, KPNIH18_RS13530, WP_002912825.1, KPNIH18_RS17685, WP_002892001.1, KPNIH18_RS15590, KPNIH18_RS22475, KPNIH18_RS04120, WP_002911505.1, WP_002886704.1, KPNIH18_RS13170, WP_002921035.1, WP_004150429.1